A KEGG organism pathway
Organism: Actinoplanes sp. NBRC 14428 (Prokaryotes > Bacteria > Actinomycetota > Actinoplanes)
Derived from the reference map by orthology, which does not show that the pathway is active here.

Genes:
- Asp14428_57550: hypothetical protein [K03657; EC 5.6.2.4]
- Asp14428_37370: DNA helicase [K03657; EC 5.6.2.4]
- Asp14428_57740: DNA helicase [K03657; EC 5.6.2.4]
- xseA (Asp14428_55390): exodeoxyribonuclease 7 large subunit [K03601; EC 3.1.11.6]
- Asp14428_55380: hypothetical protein [K03602; EC 3.1.11.6]
- ssb_1 (Asp14428_27300): single-stranded DNA-binding protein [K03111]
- ssb_2 (Asp14428_45460): single-stranded DNA-binding protein [K03111]
- ssb_3 (Asp14428_47520): single-stranded DNA-binding protein [K03111]
- dnaE_1 (Asp14428_25100): DNA polymerase III subunit alpha [K02337; EC 2.7.7.7]
- dnaN (Asp14428_47120): DNA polymerase III subunit beta [K02338; EC 2.7.7.7]
- holA (Asp14428_30580): hypothetical protein [K02340; EC 2.7.7.7]
- holB (Asp14428_43040): DNA polymerase III subunit delta' [K02341; EC 2.7.7.7]
- Asp14428_26250: hypothetical protein [K02342; EC 2.7.7.7]
- Asp14428_06970: iron transporter [K02339; EC 2.7.7.7]
- ligA2 (Asp14428_09010): DNA ligase 2 [K01972; EC 6.5.1.2]
- Asp14428_60320: hypothetical protein [K01972; EC 6.5.1.2]

This pathway is Mismatch repair - Actinoplanes sp. NBRC 14428.
KEGG pathway actr03430
Class: Genetic Information Processing > Replication and repair
